L-proline degradation I in an organism or community that the file does not name
Subsystem of Leptolyngbya_sp.O-77 (paromita98/RECONSTRUCTION-OF-GENOME-SCALE-METABOLIC-MODEL), a genome-scale metabolic model of an organism or community that the file does not name. It holds 8 reactions and 5 genes.

- H2O + NAD + L-Glutamate5-semialdehyde => 2 H+ + L-Glutamate + NADH in the cytosol. L-Glutamate 5-semialdehyde:NAD+ oxidoreductase (EC 1.2.1.88, 1.5.1.12), encoded by NZ_AP017367_1_1610147_1608759 or NZ_AP017367_1_3377048_3378463 or NZ_AP017367_1_3406301_3404772 or NZ_AP017367_1_834856_833459.
- L-Glutamate5-semialdehyde => H2O + H+ + 1-Pyrroline-5-carboxylate in the cytosol. L-glutamate 5-semialdehyde dehydratase (spontaneous), no gene assigned.
- 2 H2O + NAD + 1-Pyrroline-5-carboxylate => H+ + L-Glutamate + NADH in the cytosol. (S)-1-pyrroline-5-carboxylate:NAD+ oxidoreductase (EC 1.2.1.88, 1.5.1.12), encoded by NZ_AP017367_1_1610147_1608759 or NZ_AP017367_1_3377048_3378463 or NZ_AP017367_1_3406301_3404772 or NZ_AP017367_1_834856_833459.
- 2 H2O + NADP + 1-Pyrroline-5-carboxylate => H+ + L-Glutamate + NADPH in the cytosol. (S)-1-pyrroline-5-carboxylate:NADP+ oxidoreductase (EC 1.2.1.88, 1.5.1.12), encoded by NZ_AP017367_1_1610147_1608759 or NZ_AP017367_1_3377048_3378463 or NZ_AP017367_1_3406301_3404772 or NZ_AP017367_1_834856_833459.
- 2 H2O + NAD + 3-Hydroxy-L-1-pyrroline-5-carboxylate <=> H+ + NADH + 4-Hydroxy-L-glutamate in the cytosol. L-1-Pyrroline-3-hydroxy-5-carboxylate:NAD+ oxidoreductase (EC 1.2.1.88, 1.5.1.12), encoded by NZ_AP017367_1_1610147_1608759 or NZ_AP017367_1_3377048_3378463 or NZ_AP017367_1_3406301_3404772 or NZ_AP017367_1_834856_833459.
- 2 H2O + NADP + 3-Hydroxy-L-1-pyrroline-5-carboxylate <=> H+ + NADPH + 4-Hydroxy-L-glutamate in the cytosol. L-1-Pyrroline-3-hydroxy-5-carboxylate:NADP+ oxidoreductase (EC 1.2.1.88, 1.5.1.12), encoded by NZ_AP017367_1_1610147_1608759 or NZ_AP017367_1_3377048_3378463 or NZ_AP017367_1_3406301_3404772 or NZ_AP017367_1_834856_833459.
- 2 H+ + NADH + 4-Hydroxy-L-glutamate <=> H2O + NAD + L-4-Hydroxyglutamatesemialdehyde in the cytosol. L-erythro-4-Hydroxyglutamate:NAD+ oxidoreductase (EC 1.2.1.88, 1.5.1.12), encoded by NZ_AP017367_1_1610147_1608759 or NZ_AP017367_1_3377048_3378463 or NZ_AP017367_1_3406301_3404772 or NZ_AP017367_1_834856_833459.
- L-Proline + Ubiquinone-8 => H+ + 1-Pyrroline-5-carboxylate + Ubiquinol-8 in the cytosol. proline oxidase (EC 1.5.1.2), encoded by NZ_AP017367_1_2927661_2926867.